. (ModelSEED/MicrobiomeNotebooks): Pentose phosphate pathway
Organism: an organism or community that the file does not name
15 reactions and 22 genes.
The model file names no subsystems; reactions are grouped by the subsystem or pathway that their identifiers have in BiGG, VMH, KEGG or MetaCyc, so a group may be only a fragment of its pathway.

reaction | equation | compartment | EC | gene rule | PMID
rxn00772_c0: ATP:D-ribose 5-phosphotransferase | ATP + D-Ribose => ADP + H+ + ribose-5-phosphate | cytosol | 2.7.1.15 | OLPOLE_16665 | -
rxn00777_c0: D-ribose-5-phosphate aldose-ketose-isomerase | ribose-5-phosphate <=> D-Ribulose5-phosphate | cytosol | 5.3.1.6 | OLPOLE_04245 or OLPOLE_18430 | -
rxn01116_c0: D-Ribulose-5-phosphate 3-epimerase | D-Ribulose5-phosphate <=> D-Xylulose5-phosphate | cytosol | 5.1.3.1 | OLPOLE_02610 or OLPOLE_20095 | -
rxn01200_c0: Sedoheptulose-7-phosphate:D-glyceraldehyde-3-phosphate glycolaldehyde transferase | Glyceraldehyde3-phosphate + Sedoheptulose7-phosphate <=> ribose-5-phosphate + D-Xylulose5-phosphate | cytosol | 2.2.1.1 | OLPOLE_02655 or OLPOLE_13870 or OLPOLE_13875 or OLPOLE_02660 or OLPOLE_13870 or OLPOLE_02655 or OLPOLE_13875 | -
rxn00770_c0: ATP:D-ribose-5-phosphate diphosphotransferase | ATP + ribose-5-phosphate <=> AMP + H+ + PRPP | cytosol | 2.7.6.1 | OLPOLE_05520 or OLPOLE_15790 | -
rxn00778_c0: D-Ribose 1,5-phosphomutase | Ribose 1-phosphate <=> ribose-5-phosphate | cytosol | 5.4.2.2, 5.4.2.7 | OLPOLE_11940 or OLPOLE_12095 | -
rxn01123_c0: ATP:2-dehydro-3-deoxy-D-gluconate 6-phosphotransferase | ATP + 2-keto-3-deoxygluconate => ADP + H+ + 2-Keto-3-deoxy-6-phosphogluconate | cytosol | 2.7.1.178, 2.7.1.45 | OLPOLE_05720 or OLPOLE_20650 | -
rxn03884_c0: 2-dehydro-3-deoxy-D-gluconate-6-phosphate D-glyceraldehyde-3-phosphate-lyase | 2-Keto-3-deoxy-6-phosphogluconate => Pyruvate + Glyceraldehyde3-phosphate | cytosol | 4.1.2.-, 4.1.2.14 | OLPOLE_18560 or OLPOLE_20655 | -
rxn15750_c0: 2-dehydro-3-deoxy-D-gluconate D-glyceraldehyde-lyase (pyruvate-forming) | 2-keto-3-deoxygluconate <=> Pyruvate + D-Glyceraldehyde | cytosol | 4.1.2.-, 4.1.2.51 | OLPOLE_18560 or OLPOLE_20655 | -
rxn01333_c0: sedoheptulose-7-phosphate:D-glyceraldehyde-3-phosphate glyceronetransferase | Glyceraldehyde3-phosphate + Sedoheptulose7-phosphate <=> D-fructose-6-phosphate + D-Erythrose4-phosphate | cytosol | 2.2.1.2 | OLPOLE_12985 | -
rxn00784_c0: 2-deoxy-D-ribose-5-phosphate acetaldehyde-lyase (D-glyceraldehyde-3-phosphate-forming) | deoxyribose-5-phosphate <=> Acetaldehyde + Glyceraldehyde3-phosphate | cytosol | 4.1.2.4 | OLPOLE_08305 or OLPOLE_11930 | -
rxn01476_c0: 6-Phospho-D-glucono-1,5-lactone lactonohydrolase | H2O + 6-phospho-D-glucono-1-5-lactone => H+ + 6-Phospho-D-gluconate | cytosol | 3.1.1.31 | OLPOLE_10510 | -
rxn01986_c0: 2-Deoxy-D-ribose 1-phosphate 1,5-phosphomutase | deoxyribose-1-phosphate <=> deoxyribose-5-phosphate | cytosol | 5.4.2.7 | OLPOLE_11940 or OLPOLE_12095 | -
rxn01987_c0: Deoxyribokinase | ADP + H+ + deoxyribose-5-phosphate <=> ATP + Thyminose | cytosol | 2.7.1.15 | OLPOLE_16665 | -
rxn01275_c0: ATP:D-Gluconate 6-phosphotransferase | ATP + GLCN => ADP + H+ + 6-Phospho-D-gluconate | cytosol | 2.7.1.12 | OLPOLE_07560 | -